Reduced_model_CF_WT_P6_Bio142 (LewisLabUCSD/iCHO3K): FATTY ACID METABOLISM (part 7 of 7)
Organism: an organism or community that the file does not name
1278 reactions and 122 genes.

- NAD+ + 3-hydroxyheneicosanoyl coenzyme a => H+ + NADH + 3-oxoheneicosanoyl coenzyme a in the mitochondrion. 3-Hydroxyacyl Coenzyme A Dehydrogenase, encoded by Hsd17b10 or Hadha or Hadh.
- CoA + 3-oxoheneicosanoyl coenzyme a => acetyl-coa + nonadecanoyl coenzyme a in the mitochondrion. Acetyl Coenzyme A C-Acyltransferase, encoded by Hadha or Hadhb or Acaa2.
- FAD + nonadecanoyl coenzyme a => FADH2 + (2e)-nonadecenoyl coenzyme a in the mitochondrion. Medium-Chain Acyl Coenzyme A Dehydrogenase, encoded by Acadvl or Acadl or Acadm or Acad9.
- h2o + (2e)-nonadecenoyl coenzyme a => 3-hydroxynonadecanoyl coenzyme a in the mitochondrion. Enoyl Coenzyme A Hydratase, encoded by Hadha or Echs1.
- NAD+ + 3-hydroxynonadecanoyl coenzyme a => H+ + NADH + 3-oxononadecanoyl coenzyme a in the mitochondrion. 3-Hydroxyacyl Coenzyme A Dehydrogenase, encoded by Hsd17b10 or Hadha or Hadh.
- CoA + 3-oxononadecanoyl coenzyme a => acetyl-coa + heptadecanoyl coa in the mitochondrion. Acetyl Coenzyme A C-Acyltransferase, encoded by Hadha or Hadhb or Acaa2.
- FAD + Docosenoyl-CoA => FADH2 + trans,cis-2,13-docosadienoyl coenzyme a in the mitochondrion. Medium-Chain Acyl Coenzyme A Dehydrogenase, encoded by Acadvl or Acadl or Acadm or Acad9.
- h2o + trans,cis-2,13-docosadienoyl coenzyme a => 3(s)-hydroxy-13cis-docosenoyl coenzyme a in the mitochondrion. Enoyl Coenzyme A Hydratase, encoded by Hadha or Echs1.
- NAD+ + 3(s)-hydroxy-13cis-docosenoyl coenzyme a => H+ + NADH + 3-oxo-13cis-docosenoyl-coa in the mitochondrion. 3-Hydroxyacyl Coenzyme A Dehydrogenase, encoded by Hsd17b10 or Hadha or Hadh.
- CoA + 3-oxo-13cis-docosenoyl-coa => acetyl-coa + 11z-eicosenoyl coenzyme a in the mitochondrion. Acetyl Coenzyme A C-Acyltransferase, encoded by Hadha or Hadhb or Acaa2.
- FAD + 11z-eicosenoyl coenzyme a => FADH2 + trans,cis-2,11-eicosadienoyl coenzyme a in the mitochondrion. Medium-Chain Acyl Coenzyme A Dehydrogenase, encoded by Acadvl or Acadl or Acadm or Acad9.
- h2o + trans,cis-2,11-eicosadienoyl coenzyme a => 3(s)-hydroxy-11-cis-eicosenoyl coenzyme a in the mitochondrion. Enoyl Coenzyme A Hydratase, encoded by Hadha or Echs1.
- NAD+ + 3(s)-hydroxy-11-cis-eicosenoyl coenzyme a => H+ + NADH + (11Z)-3-oxoicosa-11-enoyl-CoA in the mitochondrion. 3-Hydroxyacyl Coenzyme A Dehydrogenase, encoded by Hsd17b10 or Hadha or Hadh.
- CoA + (11Z)-3-oxoicosa-11-enoyl-CoA => acetyl-coa + octadecenoyl-coa (n-c18:1coa) in the mitochondrion. Acetyl Coenzyme A C-Acyltransferase, encoded by Hadha or Hadhb or Acaa2.
- FAD + 13z-eicosenoyl coenzyme a => FADH2 + trans,cis-2,13-eicosadienoyl coenzyme a in the mitochondrion. Medium-Chain Acyl Coenzyme A Dehydrogenase, encoded by Acadvl or Acadl or Acadm or Acad9.
- h2o + trans,cis-2,13-eicosadienoyl coenzyme a => 3(s)-hydroxy-13-cis-eicosenoyl coenzyme a in the mitochondrion. Enoyl Coenzyme A Hydratase, encoded by Hadha or Echs1.
- NAD+ + 3(s)-hydroxy-13-cis-eicosenoyl coenzyme a => H+ + NADH + (13Z)-3-oxoicosenoyl-CoA(4-) in the mitochondrion. 3-Hydroxyacyl Coenzyme A Dehydrogenase, encoded by Hsd17b10 or Hadha or Hadh.
- CoA + (13Z)-3-oxoicosenoyl-CoA(4-) => acetyl-coa + cis-vaccenoyl CoA in the mitochondrion. Acetyl Coenzyme A C-Acyltransferase, encoded by Hadha or Hadhb or Acaa2.
- o2 + 17z-hexacosenoyl coenzyme a => hydrogen peroxide + trans,cis-2,17-hexacosadienoyl coenzyme a in the peroxisome. Acyl Coenzyme A Oxidase, encoded by Acox3 or Acox1.
- h2o + trans,cis-2,17-hexacosadienoyl coenzyme a => 3(s)-hydroxy-hexacosenoyl coenzyme a in the peroxisome. Enoyl Coenzyme A Hydratase, encoded by Ehhadh.
- NAD+ + 3(s)-hydroxy-hexacosenoyl coenzyme a => H+ + NADH + 3-oxo-hexacosenoyl coenzyme a in the peroxisome. 3-Hydroxyacyl Coenzyme A Dehydrogenase, encoded by Ehhadh or Hsd17b4.
- CoA + 3-oxo-hexacosenoyl coenzyme a => acetyl-coa + nervonyl coenzyme a in the peroxisome. Acetyl Coenzyme A C-Acyltransferase, encoded by LOC100754813 or Myo5b.
- h2o + nervonyl coenzyme a => H+ + CoA + nervonate; cis-15-tetracosenoate in the peroxisome. peroxisomal acyl-CoA thioesterase (C24:1), encoded by Them5 or LOC100773433.
- CoA + atp c10h12n5o13p3 + nervonate; cis-15-tetracosenoate => diphosphate + amp c10h12n5o7p + nervonyl coenzyme a in the peroxisome. fatty-acid--CoA ligase (n-C24:1), encoded by Slc27a1 or Slc27a2 or Slc27a3 or Slc27a4 or Slc27a5 or Slc27a6.
- 3 h2o + 3 o2 + 3 CoA + 3 NAD+ + nervonyl coenzyme a => 3 hydrogen peroxide + 3 H+ + 3 acetyl-coa + 3 NADH + octadecenoyl-coa (n-c18:1coa) in the peroxisome. Beta Oxidation of Long Chain Fatty Acid, encoded by (Hsd17b4 and LOC100754813 and Acox1) or (Acox1 and LOC100754813 and Ehhadh) or (Acox1 and Hsd17b4 and LOC100754813) or (LOC100754813 and Acox1 and Ehhadh).
- h2o + o2 + CoA + NAD+ + nervonyl coenzyme a => hydrogen peroxide + H+ + acetyl-coa + NADH + c22:1 fatty acyl-coa in the peroxisome. Beta oxidation of long chain fatty acid, encoded by Acox1 and (Hsd17b4 or Ehhadh) and (Scp2 or LOC100753943 or LOC100754813).
- h2o + o2 + CoA + NAD+ + c22:1 fatty acyl-coa => hydrogen peroxide + H+ + acetyl-coa + NADH + c20:1 fatty acyl-coa in the peroxisome. Beta oxidation of long chain fatty acid, encoded by Acox1 and (Hsd17b4 or Ehhadh) and (Scp2 or LOC100753943 or LOC100754813).
- h2o + o2 + CoA + NAD+ + c20:1 fatty acyl-coa => hydrogen peroxide + H+ + acetyl-coa + NADH + octadecenoyl-coa (n-c18:1coa) in the peroxisome. Beta oxidation of long chain fatty acid, encoded by Acox1 and (Hsd17b4 or Ehhadh) and (Scp2 or LOC100753943 or LOC100754813).
- h2o + o2 + CoA + NAD+ + nervonyl coenzyme a => hydrogen peroxide + H+ + acetyl-coa + NADH + Docosenoyl-CoA in the peroxisome. Fatty Acid Beta Oxidation (C24:1->C22:1), Peroxisomal, encoded by Acox1 and (Hsd17b4 or Ehhadh) and (Scp2 or LOC100753943 or LOC100754813).
- o2 + nervonyl coenzyme a => hydrogen peroxide + trans,cis-2,15-tetracosadienoyl-coa in the peroxisome. acyl-CoA oxidase (n-9,C24:1), encoded by Acox1.
- h2o + trans,cis-2,15-tetracosadienoyl-coa <=> (3R,15Z)-3-hydroxytetracosenoyl-CoA(4-) in the peroxisome. 3-hydroxyacyl-CoA dehydratase (n-9,C24:1), encoded by Hsd17b4 or Ehhadh.
- NAD+ + (3R,15Z)-3-hydroxytetracosenoyl-CoA(4-) => H+ + NADH + 3-oxo-docosa-7,10,13,16-all-cis-tetraenoyl-coa in the peroxisome. 3-hydroxyacyl-CoA dehydrogenase (n-9,C24:1), encoded by Hsd17b4 or Ehhadh.
- CoA + 3-oxo-docosa-7,10,13,16-all-cis-tetraenoyl-coa => acetyl-coa + Docosenoyl-CoA in the peroxisome. acetyl-CoA C-acyltransferase (n-9,C24:1), encoded by LOC100754813 or LOC100753943.
- o2 + 13z-eicosenoyl coenzyme a => hydrogen peroxide + trans,cis-2,13-eicosadienoyl coenzyme a in the peroxisome. Acyl Coenzyme A Oxidase, encoded by Acox3 or Acox1.
- h2o + trans,cis-2,13-eicosadienoyl coenzyme a => 3(s)-hydroxy-13-cis-eicosenoyl coenzyme a in the peroxisome. Enoyl Coenzyme A Hydratase, encoded by Ehhadh.
- NAD+ + 3(s)-hydroxy-13-cis-eicosenoyl coenzyme a => H+ + NADH + (13Z)-3-oxoicosenoyl-CoA(4-) in the peroxisome. 3-Hydroxyacyl Coenzyme A Dehydrogenase, encoded by Hsd17b4 or Ehhadh.
- CoA + (13Z)-3-oxoicosenoyl-CoA(4-) => acetyl-coa + cis-vaccenoyl CoA in the peroxisome. Acetyl Coenzyme A C-Acyltransferase, encoded by LOC100754813.
- 6 h2o + 6 CoA + 6 NAD+ + 5 FAD + 9e-tetradecenoyl coenzyme a => 7 acetyl-coa + 6 H+ + 6 NADH + 5 FADH2 in the mitochondrion. Enoyl Coenzyme A Hydratase, encoded by Hsd17b10 or Acadvl or Acadl or Acadm or Echs1 or Hadhb or Acaa2 or Acad9.
- 8 h2o + 8 CoA + 8 NAD+ + 7 FAD + 13z-octadecenoyl coenzyme a => 9 acetyl-coa + 8 H+ + 8 NADH + 7 FADH2 in the mitochondrion. Enoyl Coenzyme A Hydratase, encoded by Hsd17b10 or Acadvl or Acadl or Acadm or Echs1 or Hadhb or Acaa2 or Acad9.
- 8 h2o + 8 CoA + 8 NAD+ + 7 FAD + 9e-octadecenoic acid => 9 acetyl-coa + 8 H+ + 8 NADH + 7 FADH2 in the mitochondrion. Enoyl Coenzyme A Hydratase, encoded by Hsd17b10 or Acadvl or Acadl or Acadm or Echs1 or Hadhb or Acaa2 or Acad9.
- 8 h2o + 8 CoA + 8 NAD+ + 7 FAD + (7Z)-octadecenoyl-CoA => 9 acetyl-coa + 8 H+ + 8 NADH + 7 FADH2 in the mitochondrion. Enoyl Coenzyme A Hydratase, encoded by Hsd17b10 or Acadvl or Acadl or Acadm or Echs1 or Hadhb or Acaa2 or Acad9.
- 9 h2o + 9 CoA + 9 NAD+ + 8 FAD + 9z-eicosenoyl coenzyme a => 10 acetyl-coa + 9 H+ + 9 NADH + 8 FADH2 in the mitochondrion. Enoyl Coenzyme A Hydratase, encoded by Hsd17b10 or Acadvl or Acadl or Acadm or Echs1 or Hadhb or Acaa2 or Acad9.
- 9 h2o + 9 CoA + 9 NAD+ + 7 FAD + 8z,11z-eicosadienoyl coenzyme a => 10 acetyl-coa + 9 H+ + 9 NADH + 7 FADH2 in the mitochondrion. Enoyl Coenzyme A Hydratase, encoded by Hsd17b10 or Acadvl or Acadl or Acadm or Echs1 or Hadhb or Acaa2 or Acad9.
- 9 h2o + 9 CoA + 9 NAD+ + 6 FAD + 5z,8z,11z-eicosatrienoyl coenzyme a => 10 acetyl-coa + 9 H+ + 9 NADH + 6 FADH2 in the mitochondrion. Enoyl Coenzyme A Hydratase, encoded by Hsd17b10 or Acadvl or Acadl or Acadm or Echs1 or Hadhb or Acaa2 or Acad9.
- 10 h2o + 10 CoA + 10 NAD+ + 9 FAD + 11z-docosenoyl coenzyme a => 11 acetyl-coa + 10 H+ + 10 NADH + 9 FADH2 in the mitochondrion. Enoyl Coenzyme A Hydratase, encoded by Hsd17b10 or Acadvl or Acadl or Acadm or Echs1 or Hadhb or Acaa2 or Acad9.
- 10 h2o + 10 CoA + 10 NAD+ + 7 FAD + 10z,13z,16z-docosatrienoyl coenzyme a => 11 acetyl-coa + 10 H+ + 10 NADH + 7 FADH2 in the mitochondrion. Enoyl Coenzyme A Hydratase, encoded by Hsd17b10 or Acadvl or Acadl or Acadm or Echs1 or Hadhb or Acaa2 or Acad9.
- 9 h2o + 9 CoA + 9 NAD+ + 6 FAD + 11z,14z,17z-eicosatrienoyl coenzyme a => 10 acetyl-coa + 9 H+ + 9 NADH + 6 FADH2 in the mitochondrion. Enoyl Coenzyme A Hydratase, encoded by Hsd17b10 or Acadvl or Acadl or Acadm or Echs1 or Hadhb or Acaa2 or Acad9.
- 10 h2o + 10 CoA + 10 NAD+ + 7 FAD + 13z,16z,19z-docosatrienoyl coenzyme a => 11 acetyl-coa + 10 H+ + 10 NADH + 7 FADH2 in the mitochondrion. Enoyl Coenzyme A Hydratase, encoded by Hsd17b10 or Acadvl or Acadl or Acadm or Echs1 or Hadhb or Acaa2 or Acad9.
- 10 h2o + 10 CoA + 10 NAD+ + 6 FAD + 10z,13z,16z,19z-docosatetraenoyl coenzyme a => 11 acetyl-coa + 10 H+ + 10 NADH + 6 FADH2 in the mitochondrion. Enoyl Coenzyme A Hydratase, encoded by Hsd17b10 or Acadvl or Acadl or Acadm or Echs1 or Hadhb or Acaa2 or Acad9.
- h2o + Diacylglycerol => H+ + rtotal c + monoacylglycerol 2 in the extracellular space. lipase, extracellular, encoded by Lipe.
- h2o + monoacylglycerol 2 => H+ + glycerol + r total 2 position in the extracellular space. Acylglycerol Lipase, extracellular, encoded by Lipe.
- CoA + atp c10h12n5o13p3 + octadecenoate (n-c18:1) => amp c10h12n5o7p + diphosphate + 9-octadecenoyl-coa; cis-9-octadecenoyl-coa in the endoplasmic reticulum. EC:6.2.1.3, encoded by LOC100773414 or Slc27a6 or Slc27a3 or Slc27a4 or Acsl1 or Slc27a2 or Acsl3.
- H+ + 9-octadecenoyl-coa; cis-9-octadecenoyl-coa + malonyl-coa => co2 + CoA + (11Z)-3-oxoicosa-11-enoyl-CoA in the endoplasmic reticulum. fatty-acyl-CoA elongase (n-C20:1CoA), encoded by Elovl5 or LOC100763438.
- H+ + NADPH + (11Z)-3-oxoicosa-11-enoyl-CoA <=> NADP+ + 3(s)-hydroxy-11-cis-eicosenoyl-coa in the endoplasmic reticulum. Hydroxysteroid 17-Beta Dehydrogenase 2 (n-C20:1CoA), no gene assigned.
- 3(s)-hydroxy-11-cis-eicosenoyl-coa <=> h2o + trans,cis-2,11-eicosadienoyl-coa in the endoplasmic reticulum. Hydroxy-Acyl-CoA Dehydrogenase (n-C20:1CoA), encoded by Ehhadh.
- H+ + NADPH + trans,cis-2,11-eicosadienoyl-coa <=> NADP+ + cis-13-eicosenoyl-coa in the endoplasmic reticulum. Trans-2,3-Enoyl-CoA Reductase (n-C20:1CoA), encoded by Tecr or Tecrl.
- H+ + malonyl-coa + cis-13-eicosenoyl-coa => co2 + CoA + 3-oxo-13cis-docosenoyl-coa in the endoplasmic reticulum. fatty-acyl-CoA elongase (n-C22:1CoA), encoded by Elovl1 or Elovl7 or Elovl5 or Elovl4 or Elovl3 or Elovl2 or LOC100763438.
- propionyl-carnitine [cytosol] => propionyl-carnitine [mitochondrion]. transport into the mitochondria from cytosol (carnitine), encoded by Slc25a20.
- CoA + propionyl-carnitine => propanoyl-coa + l-carnitine in the mitochondrion. carnitine O-aceyltransferase, mitochondrial, encoded by Crat.
- h2o + docosanoyl coenzyme a <=> CoA + H+ + behenate, docosanoate in the mitochondrion. RE0578, encoded by LOC100772859 or Acot7.
- 25(s)-trihydroxycoprostanoyl coenzyme a <=> (25r)-3alpha,7alpha,12alpha-trihydroxy-5beta-cholestan-26-oyl coenzyme a in the mitochondrion. Alpha-Methylacyl Coenzyme A Racemase, encoded by LOC100758278.
- 25(s)-trihydroxycoprostanoyl coenzyme a <=> 3alpha,7alpha,12alpha-trihydroxy-5beta-cholestanoyl-coa in the peroxisome. Alpha-Methylacyl Coenzyme A Racemase, encoded by LOC100758278.
- h2o + trans-2-cis-8-tetradecadienoyl coenzyme a <=> (3s)-3-hydroxy-cis-8-tetradecenoyl coenzyme a in the mitochondrion. Enoyl Coenzyme A Hydratase, encoded by Echs1 or Hadha or Ehhadh.
- NAD+ + (3s)-3-hydroxy-cis-8-tetradecenoyl coenzyme a <=> H+ + NADH + 3-oxo-cis-8-tetradecenoyl coenzyme a in the mitochondrion. 3-Hydroxyacyl Coenzyme A Dehydrogenase, encoded by Hadha or Ehhadh or Hadh or Hsd17b10 or Hadhb.
- CoA + atp c10h12n5o13p3 + alpha-linolenic acid, c18:3, n-3 <=> amp c10h12n5o7p + diphosphate + (9Z,12Z,15Z-Octadecatrienoyl) coenzyme A in the endoplasmic reticulum. Long-Chain-Fatty-Acid- Coenzyme A Ligase, encoded by Slc27a2 or Acsl3.
- o2 + tetracosahexaenoyl coenzyme a => hydrogen peroxide + trans-2-all-cis-6,9,12,15,18,21-tetracosaheptaenoyl coenzyme a in the peroxisome. Acyl Coenzyme A Oxidase, encoded by Acox3 or Acox1.
- o2 + tetracosapentaenoyl coenzyme a, n-6 => hydrogen peroxide + trans-2-all-cis-6,9,12,15,18-tetracosahexaenoyl coenzyme a in the peroxisome. Acyl Coenzyme A Oxidase, encoded by Acox3 or Acox1.
- H+ + 10z,13z,16z,19z-docosatetraenoyl coenzyme a + malonyl-coa => co2 + CoA + 3-oxo-tetracosa-12,15,18,21-all-cis-tetraenoyl-coa in the endoplasmic reticulum. RE3174R, encoded by Elovl1 or Elovl2 or Elovl3 or Elovl4 or Elovl5 or LOC100763438 or Elovl7.
- o2 + 25(s)-trihydroxycoprostanoyl coenzyme a => hydrogen peroxide + 3alpha,7alpha,12alpha-trihydroxy-5beta-cholest-24-enoyl coenzyme a in the mitochondrion. Acyl Coenzyme A Oxidase, encoded by Acox1.
- o2 + 25(s)-trihydroxycoprostanoyl coenzyme a => hydrogen peroxide + 3alpha,7alpha,12alpha-trihydroxy-5beta-cholest-24-enoyl-coa in the peroxisome. Acyl Coenzyme A Oxidase, encoded by Acox3 or Acox1.
- CoA + atp c10h12n5o13p3 + hexadecanoate (n-c16:0) => amp c10h12n5o7p + diphosphate + palmitoyl-coa (n-c16:0coa) in the endoplasmic reticulum. Palmitate:CoA ligase (AMP-forming) Fatty acid metabolism EC:6.2.1.3, encoded by Acsl4 or Acsl3 or Acsbg2 or Slc27a2 or Acsl1 or Acsl6 or Acsl5.
- H+ + palmitoyl-coa (n-c16:0coa) + malonyl-coa => co2 + CoA + 3-oxooctadecanoyl-coa(4-) in the endoplasmic reticulum. fatty-acyl-CoA elongase (n-C18:0CoA) (EC 2.3.1.199), encoded by Elovl1 or Elovl7 or Elovl3 or Elovl4.
- H+ + NADPH + 3-oxooctadecanoyl-coa(4-) <=> NADP+ + 3-hydroxyoctadecanoyl-coa(4-) in the endoplasmic reticulum. Hydroxysteroid 17-Beta Dehydrogenase 2 (n-C18:0CoA) (EC 1.1.1.211, 1.1.1.330), encoded by Hsd17b2 or Hsd17b12.
- 3-hydroxyoctadecanoyl-coa(4-) <=> h2o + trans-octadec-2-enoyl-coa in the endoplasmic reticulum. Hydroxy-Acyl-CoA Dehydrogenase (n-C18:0CoA), encoded by Hacd2 or Hacd1.
- CoA + octanoyl carnitine => l-carnitine + octanoyl-coa (n-c8:0coa) in the mitochondrion. Octanoyl-CoA:L-carnitine O-octanoyltransferase EC:2.3.1.137, encoded by Crat or Cpt2.
- NAD+ + (s)-3-hydroxydecanoyl-coa => H+ + NADH + 3-oxodecanoyl-coa in the mitochondrion. 3-hydroxyacyl-CoA dehydrogenase (n-C10:0), encoded by Hadha or Ehhadh or Hadh or Hsd17b10 or Hadhb.
- CoA + 3-oxodecanoyl-coa => acetyl-coa + octanoyl-coa (n-c8:0coa) in the mitochondrion. acetyl-CoA C-acyltransferase (n-C10:0), encoded by Acaa2 or Hadhb or Scp2.
- CoA + atp c10h12n5o13p3 + hexadecenoate (n-c16:1) => amp c10h12n5o7p + diphosphate + trans-hexadec-2-enoyl-coa in the endoplasmic reticulum. EC:6.2.1.3, encoded by Acsl4 or Acsl3 or Acsbg2 or Slc27a2 or Acsl1 or Acsl6 or Acsl5.
- 8 H+ + CoA + stearidonic acid c18:4, n-3 + atp c10h12n5o13p3 => amp c10h12n5o7p + diphosphate + stearoyl-coa (n-c18:0coa) in the endoplasmic reticulum. Long-Chain-Fatty-Acid---Coa Ligase, encoded by Slc27a1 or Slc27a4 or Acsl4 or Acsl3 or Acsbg2 or Slc27a2 or Acsl1 or Acsl6 or Acsl5 or Acsbg1 or Slc27a3.
- CoA + atp c10h12n5o13p3 + octadecenoate (n-c18:1) => amp c10h12n5o7p + diphosphate + octadecenoyl-coa (n-c18:1coa) in the endoplasmic reticulum. EC:6.2.1.3, encoded by Acsl4 or Acsl3 or Acsbg2 or Slc27a2 or Acsl1 or Acsl6 or Acsl5.
- H+ + octadecenoyl-coa (n-c18:1coa) + malonyl-coa => co2 + CoA + (11Z)-3-oxoicosa-11-enoyl-CoA in the endoplasmic reticulum. RE3224, encoded by LOC100763438 or Elovl5.
- CoA + atp c10h12n5o13p3 + Linoleic Acid => amp c10h12n5o7p + diphosphate + linoleic coenzyme a in the endoplasmic reticulum. EC:6.2.1.3, encoded by Acsl4 or Acsl3 or Acsbg2 or Slc27a2 or Acsl1 or Acsl6 or Acsl5.
- l-carnitine + linoleic coenzyme a <=> CoA + linoleyl carnitine in the endoplasmic reticulum. linoleoyl-CoA:L-carnitine O-linoleoyltransferase, encoded by Cpt1a and Cpt2.
- CoA + atp c10h12n5o13p3 + alpha-linolenic acid, c18:3, n-3 => amp c10h12n5o7p + diphosphate + gamma-linolenoyl-coa in the endoplasmic reticulum. EC:6.2.1.3, encoded by Acsl4 or Acsl3 or Acsbg2 or Slc27a2 or Acsl1 or Acsl6 or Acsl5.
- H+ + gamma-linolenoyl-coa + malonyl-coa => co2 + CoA + 3-oxo-dihomo-gama-linolenoyl-coa in the endoplasmic reticulum. fatty-acyl-CoA elongase (n-C20:31CoA), encoded by Elovl7 or Elovl5.
- H+ + NADPH + 3-oxo-dihomo-gama-linolenoyl-coa <=> NADP+ + 3(s)-hydroxy-dihomo-gama-linolenoyl coenzyme a in the endoplasmic reticulum. Hydroxysteroid 17-Beta Dehydrogenase 2 (n-C20:31CoA), encoded by Hsd17b12.
- 3(s)-hydroxy-dihomo-gama-linolenoyl coenzyme a <=> h2o + (2E,8Z,11Z,14Z)-icosatetraenoyl-CoA(4-) in the endoplasmic reticulum. Hydroxy-Acyl-CoA Dehydrogenase (n-C20:31CoA), encoded by Hacd3 or Hacd2 or Hacd1 or Hacd4.
- CoA + atp c10h12n5o13p3 + gamma-linolenic acid => amp c10h12n5o7p + diphosphate + gamma-linolenoyl-coa in the endoplasmic reticulum. EC:6.2.1.3, encoded by Acsl4 or Acsl3 or Acsbg2 or Slc27a2 or Acsl1 or Acsl6 or Acsl5.
- CoA + atp c10h12n5o13p3 + arachidonic acid => amp c10h12n5o7p + diphosphate + c20:4-coa in the endoplasmic reticulum. EC:6.2.1.3 (EC 6.2.1.15), encoded by Acsl4 or Acsl3 or Acsbg2 or Slc27a2 or Acsl1 or Acsl6 or Acsl5.
- CoA + atp c10h12n5o13p3 + hexadecenoate (n-c16:1) => amp c10h12n5o7p + diphosphate + hexadec-2-enoyl-CoA in the endoplasmic reticulum. EC:6.2.1.3, encoded by Acsl4 or Acsl3 or Acsbg2 or Slc27a2 or Acsl1 or Acsl6 or Acsl5.
- H+ + hexadec-2-enoyl-CoA + malonyl-coa => co2 + CoA + 3-oxo-(9Z)-octadecenoyl-CoA in the endoplasmic reticulum. fatty-acyl-CoA elongase (n-C18:1CoA), encoded by LOC100763438 or Elovl5.
- H+ + NADPH + 3-oxo-(9Z)-octadecenoyl-CoA <=> NADP+ + (S)-3-hyroxy-(9Z)-octadecenoyl-CoA in the endoplasmic reticulum. Hydroxysteroid 17-Beta Dehydrogenase 2 (n-C18:1CoA), no gene assigned.
- (S)-3-hyroxy-(9Z)-octadecenoyl-CoA <=> h2o + (2E,9Z)-octadecadienoyl-CoA(4-) in the endoplasmic reticulum. Hydroxy-Acyl-CoA Dehydrogenase (n-C18:1CoA), encoded by Ehhadh.
- H+ + l-carnitine + malonyl-coa <=> CoA + Malonylcarnitine in the endoplasmic reticulum. Malonoyl-CoA:L-carnitine O-malonoyltransferase, encoded by Cpt1a or Cpt2.
- CoA + Malonylcarnitine => H+ + l-carnitine + malonyl coa c24h33n7o19p3s in the mitochondrion. Malonoyl-CoA:L-carnitine O-malonoyltransferase, encoded by Crat or Cpt2.
- H+ + malonyl coa c24h33n7o19p3s => acetyl-coa + co2 in the mitochondrion. Malonyl-CoA Decarboxylase, mitochondrial (EC 4.1.1.9), encoded by Mlycd.
- CoA + Malonylcarnitine => H+ + l-carnitine + malonyl coa c24h33n7o19p3s in the peroxisome. Malonoyl-CoA:L-carnitine O-malonoyltransferase, encoded by Crat or Crot.
- l-carnitine + 4,8 dimethylnonanoyl-coa <=> CoA + 4,8 dimethylnonanoyl carnitine in the peroxisome. carnitine dimethyl nonanoyl transferase, revsible, peroxisomal, encoded by Crat or Crot.
- l-carnitine + propanoyl-coa <=> CoA + propionyl-carnitine in the peroxisome. carnitine O-aceyltransferase, peroxisomal, encoded by Crat.
- l-carnitine + linoleic coenzyme a => CoA + linoleyl carnitine in the peroxisome. linoleoyl-CoA:L-carnitine O-linoleoyltransferase, encoded by Cpt1a and Cpt2.
- H+ + malonyl coa c24h33n7o19p3s => acetyl-coa + co2 in the peroxisome. Malonyl-CoA Decarboxylase peroxisomal (EC 4.1.1.9), encoded by Mlycd.
- o2 + linoleic coenzyme a => hydrogen peroxide + trans,cis,cis-2,9,12-octadecatrienoyl coenzyme a in the peroxisome. acyl-CoA oxidase (n-6,C18:2), encoded by Acox1.
- FAD + linoleic coenzyme a <=> FADH2 + trans,cis,cis-2,9,12-octadecatrienoyl coenzyme a in the peroxisome. RE1516X, encoded by Acox1 or Acox3.
- o2 + gamma-linolenoyl-coa => hydrogen peroxide + (2Z,6Z,9Z,12Z)-octadecatetraenoyl-CoA in the peroxisome. acyl-CoA oxidase (n-6,C18:3), encoded by Acox1.
- o2 + dihomo-gamma-linolenyl coenzyme a => hydrogen peroxide + (2E,8Z,11Z,14Z)-icosatetraenoyl-CoA(4-) in the peroxisome. acyl-CoA oxidase (n-6,C20:3), encoded by Acox1.
- h2o + (2E,8Z,11Z,14Z)-icosatetraenoyl-CoA(4-) <=> 3(s)-hydroxy-dihomo-gama-linolenoyl coenzyme a in the peroxisome. 3-hydroxyacyl-CoA dehydratase (n-6,C20:3), encoded by Ehhadh.
- NAD+ + 3(s)-hydroxy-dihomo-gama-linolenoyl coenzyme a => H+ + NADH + 3-oxo-dihomo-gama-linolenoyl-coa in the peroxisome. 3-hydroxyacyl-CoA dehydrogenase (n-6,C20:3), encoded by Hsd17b4 or Ehhadh.
- CoA + 3-oxo-dihomo-gama-linolenoyl-coa => acetyl-coa + gamma-linolenoyl-coa in the peroxisome. acetyl-CoA C-acyltransferase (n-6,C20:3), encoded by LOC100754813 or LOC100753943 or Scp2.
- h2o + gamma-linolenoyl-coa => H+ + CoA + gamma-linolenate in the peroxisome. peroxisomal acyl-CoA thioesterase (C18:31), encoded by Them5 or LOC100773433.
- CoA + atp c10h12n5o13p3 + gamma-linolenate => diphosphate + amp c10h12n5o7p + gamma-linolenoyl-coa in the peroxisome. fatty-acid--CoA ligase (n-C18:31), encoded by Acsl1 or Acsl3 or Acsl4 or Acsl5 or Acsl6 or Acsbg1 or Acsbg2 or LOC100773414.
- o2 + gamma-linolenoyl-coa => hydrogen peroxide + 2e,6z,9z,12z-octadecatetraenoyl coenzyme a in the peroxisome. Acyl Coenzyme A Oxidase, encoded by Acox3 or Acox1.
- h2o + linoleic coenzyme a => CoA + H+ + Linoleic Acid in the mitochondrion. mitochondrial acyl-CoA thioesterase (C18:13), encoded by Acot7 or Acot11 or Acot13 or Them4 or Them5.
- CoA + atp c10h12n5o13p3 + Linoleic Acid <=> amp c10h12n5o7p + diphosphate + linoleic coenzyme a in the mitochondrion. Long-Chain-Fatty-Acid- Coenzyme A Ligase, encoded by Acsl4 or Acsl3 or Acsl1 or Acsl5 or Acsl6.
- h2o + linoleic coenzyme a => H+ + CoA + Linoleic Acid in the peroxisome. peroxisomal acyl-CoA thioesterase (C18:13), encoded by Them5 or LOC100773433.
- CoA + atp c10h12n5o13p3 + Linoleic Acid => diphosphate + amp c10h12n5o7p + linoleic coenzyme a in the peroxisome. fatty-acid--CoA ligase (n-C18:21), encoded by Acsl1 or Acsl3 or Acsl4 or Acsl5 or Acsl6 or Acsbg1 or Acsbg2 or LOC100773414.
- h2o + (9Z,12Z,15Z-Octadecatrienoyl) coenzyme A => H+ + CoA + alpha-linolenate in the peroxisome. peroxisomal acyl-CoA thioesterase (C18:32), encoded by Them5 or LOC100773433.
- CoA + atp c10h12n5o13p3 + alpha-linolenate => diphosphate + amp c10h12n5o7p + (9Z,12Z,15Z-Octadecatrienoyl) coenzyme A in the peroxisome. fatty-acid--CoA ligase (n-C18:32), encoded by Acsl1 or Acsl3 or Acsl4 or Acsl5 or Acsl6 or Acsbg1 or Acsbg2 or LOC100773414.
- h2o + dihomo-gamma-linolenyl coenzyme a => H+ + CoA + dihomo-gamma-linolenic acid (n-6) in the peroxisome. peroxisomal acyl-CoA thioesterase (C20:31), encoded by Them5 or LOC100773433.
- CoA + atp c10h12n5o13p3 + dihomo-gamma-linolenic acid (n-6) => diphosphate + amp c10h12n5o7p + dihomo-gamma-linolenyl coenzyme a in the peroxisome. fatty-acid--CoA ligase (n-C20:3), encoded by Acsl1 or Acsl3 or Acsl4 or Acsl5 or Acsl6 or Acsbg2 or LOC100773414.
- pristanoyl-coa; 2,6,10,14-tetramethylpentadecanoyl-coa <=> (2s)-pristanoyl coenzyme a in the peroxisome. alpha-Methylacyl-CoA racemase (pristanoyl-CoA), encoded by LOC100758278.
- (2s)-pristanoyl coenzyme a <=> (2r)-pristanoyl coenzyme a in the peroxisome. Alpha-Methylacyl Coenzyme A Racemase, encoded by LOC100758278.
- (2r)-pristanoyl coenzyme a <=> pristanoyl-coa; 2,6,10,14-tetramethylpentadecanoyl-coa in the peroxisome. Alpha-Methylacyl Coenzyme A Racemase, encoded by LOC100758278.
- FADH2 + electron transfer flavoprotein oxidized => FAD + electron transfer flavoprotein reduced in the mitochondrion. electron transfer flavoprotein, encoded by Etfa and Etfb.
- ubiquinone-10 + electron transfer flavoprotein reduced => ubiquinol-10 + electron transfer flavoprotein oxidized in the mitochondrion. Electron transfer flavoprotein-ubiquinone oxidoreductase, encoded by Etfdh.
- atp c10h12n5o13p3 + CoA + hexadecenoate (n-c16:1) <=> amp c10h12n5o7p + diphosphate + hexadec-2-enoyl-CoA in the cytosol. fatty-acid--CoA ligase (hexadecenoate), encoded by Acsl1 or Acsl3 or Acsbg1 or Acsl4 or Acsl6 or LOC100772169 or Acsbg2 or Acsl5 or LOC100773414 or Slc27a3.
- h2o + hexadec-2-enoyl-CoA => H+ + CoA + hexadecenoate (n-c16:1) in the cytosol. acyl-CoA thioesterase (C16:1), encoded by Acot7 or Acot11 or Acot13 or LOC100773433.
- atp c10h12n5o13p3 + CoA + hexadecenoate (n-c16:1) => amp c10h12n5o7p + diphosphate + trans-hexadec-2-enoyl-coa in the cytosol. EC:6.2.1.3, encoded by Acsl4 or Acsl3 or Acsbg2 or Slc27a2 or Acsl1 or Acsl6 or Acsl5.
- atp c10h12n5o13p3 + CoA + Linoleic Acid => amp c10h12n5o7p + diphosphate + linoleic coenzyme a in the cytosol. fatty-acid--CoA ligase (EC 6.2.1.3), encoded by Acsl1 or Acsl3 or Acsbg1 or Acsl4 or Acsl6 or LOC100772169 or Acsbg2 or Acsl5 or LOC100773414 or Slc27a3.
- h2o + linoleic coenzyme a => H+ + CoA + Linoleic Acid in the cytosol. acyl-CoA thioesterase (C18:13), encoded by Acot7 or Acot11 or Acot13 or LOC100773433.
- atp c10h12n5o13p3 + CoA + gamma-linolenic acid => amp c10h12n5o7p + diphosphate + gamma-linolenoyl-coa in the cytosol. fatty-acid--CoA ligase, encoded by Acsl1 or Acsl3 or Acsbg1 or Acsl4 or Acsl6 or LOC100772169 or Acsbg2 or Acsl5 or LOC100773414 or Slc27a3.
- h2o + gamma-linolenoyl-coa => H+ + CoA + gamma-linolenic acid in the cytosol. acyl-CoA thioesterase (C18:31), encoded by Acot7 or Acot11 or Acot13 or LOC100773433.
- atp c10h12n5o13p3 + CoA + dihomo-gamma-linolenic acid (n-6) => amp c10h12n5o7p + diphosphate + dihomo-gamma-linolenyl coenzyme a in the cytosol. fatty-acid--CoA ligase, encoded by Acsl1 or Acsl3 or Acsl4 or Acsl5 or Acsl6 or Acsbg2 or LOC100773414.
- h2o + dihomo-gamma-linolenyl coenzyme a => H+ + CoA + dihomo-gamma-linolenic acid (n-6) in the cytosol. acyl-CoA thioesterase (C20:31), encoded by Acot7 or Acot11 or Acot13 or LOC100773433.
- H+ + o2 + NADPH + dihomo-gamma-linolenyl coenzyme a => 2 h2o + NADP+ + c20:4-coa in the cytosol. HMR 2380, encoded by Fads2 or Fads1 or Fads3.
- h2o + c20:4-coa => H+ + CoA + arachidonic acid in the cytosol. acyl-CoA thioesterase (C20:4), encoded by Acot7 or Acot11 or Acot13 or LOC100773433.
- atp c10h12n5o13p3 + CoA + arachidonic acid => amp c10h12n5o7p + diphosphate + c20:4-coa in the cytosol. fatty-acid--CoA ligase (EC 6.2.1.15), encoded by Acsl1 or Acsl5 or Acsl6.
- atp c10h12n5o13p3 + CoA + eicosatetranoic acid => amp c10h12n5o7p + diphosphate + eicosatetranoyl coenzyme a in the cytosol. fatty-acid--CoA ligase, encoded by Acsl1 or Acsl3 or Acsl4 or Acsl5 or Acsl6 or Acsbg1 or Slc27a6.
- h2o + eicosatetranoyl coenzyme a => H+ + CoA + eicosatetranoic acid in the cytosol. Palmitoyl Coenzyme A Hydrolase, encoded by LOC100753222 or LOC100753824 or Acot7 or Baat or LOC100756541 or Them5 or Them4 or LOC100772859 or LOC100773433 or LOC118238884.
- H+ + o2 + NADPH + eicosatetranoyl coenzyme a => 2 h2o + NADP+ + timnodonyl coenzyme a in the cytosol. HMR 2484, encoded by Fads2 or Fads1 or Fads3.
- h2o + timnodonyl coenzyme a => H+ + CoA + 5,8,11,14,17-eicosapentenoic acid in the cytosol. Palmitoyl Coenzyme A Hydrolase, encoded by LOC100753222 or LOC100753824 or Acot7 or Baat or LOC100756541 or Them5 or Them4 or LOC100772859 or LOC100773433 or LOC118238884.
- atp c10h12n5o13p3 + CoA + 5,8,11,14,17-eicosapentenoic acid => amp c10h12n5o7p + diphosphate + timnodonyl coenzyme a in the cytosol. fatty-acid--CoA ligase, encoded by Acsl1 or Acsl3 or Acsl4 or Acsl5 or Acsl6 or Acsbg1 or Slc27a6.
- H+ + 2 o2 + NADPH + 5,8,11,14,17-eicosapentenoic acid => h2o + NADP+ + pgh3 in the cytosol. Prostaglandin-Endoperoxide Synthase, encoded by Ptgs2 or Ptgs1 or Tbcb.
- atp c10h12n5o13p3 + CoA + docosa-4,7,10,13,16-pentaenoic acid (n-6) => amp c10h12n5o7p + diphosphate + docosa-4,7,10,13,16-pentaenoyl coenzyme a in the cytosol. fatty-acid--CoA ligase, encoded by Acsl1 or Acsl3 or Slc27a2 or Slc27a2 or Acsl4 or Acsl6 or LOC100772169 or Acsbg2 or Acsl5 or LOC100773414.
- h2o + docosa-4,7,10,13,16-pentaenoyl coenzyme a => H+ + CoA + docosa-4,7,10,13,16-pentaenoic acid (n-6) in the cytosol. Palmitoyl Coenzyme A Hydrolase, encoded by LOC100753222 or LOC100753824 or Acot7 or Baat or LOC100756541 or Them5 or Them4 or LOC100772859 or LOC100773433 or LOC118238884.
- atp c10h12n5o13p3 + CoA + clupanodonic acid => amp c10h12n5o7p + diphosphate + clupanodonyl coa in the cytosol. fatty-acid--CoA ligase, encoded by Acsl1 or Acsl3 or Slc27a2 or Slc27a2 or Acsl4 or Acsl6 or LOC100772169 or Acsbg2 or Acsl5 or LOC100773414.
- h2o + clupanodonyl coa => H+ + CoA + clupanodonic acid in the cytosol. Palmitoyl Coenzyme A Hydrolase, encoded by LOC100753222 or LOC100753824 or Acot7 or Baat or LOC100756541 or Them5 or Them4 or LOC100772859 or LOC100773433 or LOC118238884.
- atp c10h12n5o13p3 + CoA + cervonic acid, c22:6 n-3 => amp c10h12n5o7p + diphosphate + cervonyl coenzyme a in the cytosol. fatty-acid--CoA ligase, encoded by Acsl3 or Acsl1.
- h2o + cervonyl coenzyme a => H+ + CoA + cervonic acid, c22:6 n-3 in the cytosol. acyl-coenzyme A thioesterase (n-C22:6CoA), encoded by Acot7 or Acot11 or Acot13 or LOC100773433.
- atp c10h12n5o13p3 + CoA + lignoceric acid => amp c10h12n5o7p + diphosphate + Lignoceroyl coenzyme A in the cytosol. fatty-acid--CoA ligase, encoded by Acsf3 or Slc27a1 or Acsbg2 or LOC100773414 or Slc27a2 or Slc27a3 or Slc27a4 or Slc27a5 or Slc27a6.
- h2o + Lignoceroyl coenzyme A => H+ + CoA + lignoceric acid in the cytosol. acyl-CoA thioesterase (C24:0), encoded by Acot7 or Acot11 or Acot13 or LOC100773433 or Acot6.
- atp c10h12n5o13p3 + CoA + nervonic acid => amp c10h12n5o7p + diphosphate + nervonyl coenzyme a in the cytosol. fatty-acid--CoA ligase, encoded by Slc27a1 or Slc27a2 or Slc27a3 or Slc27a4 or Slc27a5 or Slc27a6.
- h2o + nervonyl coenzyme a => H+ + CoA + nervonic acid in the cytosol. acyl-coenzyme A thioesterase (n-C24:1CoA), encoded by Acot7 or Acot11 or Acot13 or LOC100773433.
- atp c10h12n5o13p3 + CoA + tetracosatetraenoic acid n-6 => amp c10h12n5o7p + diphosphate + tetracosatetraenoyl coenzyme a in the cytosol. fatty-acid--CoA ligase, encoded by Slc27a1 or Slc27a2 or Slc27a3 or Slc27a4 or Slc27a5 or Slc27a6.
- h2o + tetracosatetraenoyl coenzyme a => H+ + CoA + tetracosatetraenoic acid n-6 in the cytosol. Palmitoyl Coenzyme A Hydrolase, encoded by LOC100753222 or LOC100753824 or Acot7 or Baat or LOC100756541 or Them5 or Them4 or LOC100772859 or LOC100773433 or LOC118238884.
- atp c10h12n5o13p3 + CoA + tetracosapentaenoic acid, n-6 => amp c10h12n5o7p + diphosphate + tetracosapentaenoyl coenzyme a, n-6 in the cytosol. fatty-acid--CoA ligase, encoded by Slc27a1 or Slc27a2 or Slc27a3 or Slc27a4 or Slc27a5 or Slc27a6.
- h2o + tetracosapentaenoyl coenzyme a, n-6 => H+ + CoA + tetracosapentaenoic acid, n-6 in the cytosol. Palmitoyl Coenzyme A Hydrolase, encoded by LOC100753222 or LOC100753824 or Acot7 or Baat or LOC100756541 or Them5 or Them4 or LOC100772859 or LOC100773433 or LOC118238884.
- atp c10h12n5o13p3 + CoA + tetracosapentaenoic acid, n-3 => amp c10h12n5o7p + diphosphate + tetracosapentaenoyl coenzyme a, n-3 in the cytosol. fatty-acid--CoA ligase, encoded by Slc27a1 or Slc27a2 or Slc27a3 or Slc27a4 or Slc27a5 or Slc27a6.
- h2o + tetracosapentaenoyl coenzyme a, n-3 => H+ + CoA + tetracosapentaenoic acid, n-3 in the cytosol. Palmitoyl Coenzyme A Hydrolase, encoded by LOC100753222 or LOC100753824 or Acot7 or Baat or LOC100756541 or Them5 or Them4 or LOC100772859 or LOC100773433 or LOC118238884.
- atp c10h12n5o13p3 + CoA + tetracosahexaenoic acid, n-3 => amp c10h12n5o7p + diphosphate + tetracosahexaenoyl coenzyme a in the cytosol. fatty-acid--CoA ligase, encoded by Slc27a1 or Slc27a2 or Slc27a3 or Slc27a4 or Slc27a5 or Slc27a6.
- h2o + tetracosahexaenoyl coenzyme a => H+ + CoA + tetracosahexaenoic acid, n-3 in the cytosol. Palmitoyl Coenzyme A Hydrolase, encoded by LOC100753222 or LOC100753824 or Acot7 or Baat or LOC100756541 or Them5 or Them4 or LOC100772859 or LOC100773433 or LOC118238884.
- atp c10h12n5o13p3 + CoA + 10z-heptadecenoic acid <=> amp c10h12n5o7p + diphosphate + 10z-heptadecenoyl coenzyme a in the cytosol. Long-Chain-Fatty-Acid Coenzyme A Ligase, encoded by Acsl4 or Acsbg1 or Acsl3 or Acsbg2 or Slc27a2 or Acsl1 or Acsl6 or Acsl5.
- h2o + 10z-heptadecenoyl coenzyme a => H+ + CoA + 10z-heptadecenoic acid in the cytosol. Palmitoyl Coenzyme A Hydrolase, encoded by LOC100753222 or LOC100753824 or Acot7 or Baat or LOC100756541 or Them5 or Them4 or LOC100772859 or LOC100773433 or LOC118238884.
- atp c10h12n5o13p3 + CoA + 9z-heptadecenoic acid <=> amp c10h12n5o7p + diphosphate + 9z-heptadecenoyl coenzyme a in the cytosol. Long-Chain-Fatty-Acid Coenzyme A Ligase, encoded by Acsl4 or Acsbg1 or Acsl3 or Acsbg2 or Slc27a2 or Acsl1 or Acsl6 or Acsl5.
- h2o + 9z-heptadecenoyl coenzyme a => H+ + CoA + 9z-heptadecenoic acid in the cytosol. Palmitoyl Coenzyme A Hydrolase, encoded by LOC100753222 or LOC100753824 or Acot7 or Baat or LOC100756541 or Them5 or Them4 or LOC100772859 or LOC100773433 or LOC118238884.
- atp c10h12n5o13p3 + CoA + tricosanoic acid <=> amp c10h12n5o7p + diphosphate + tricosanoyl coenzyme a in the cytosol. Long-Chain-Fatty-Acid Coenzyme A Ligase, encoded by Acsl4 or Acsbg1 or Acsl3 or Acsbg2 or Slc27a2 or Acsl1 or Acsl6 or Acsl5.
- h2o + tricosanoyl coenzyme a => H+ + CoA + tricosanoic acid in the cytosol. Palmitoyl Coenzyme A Hydrolase, encoded by LOC100753222 or LOC100753824 or Acot7 or Baat or LOC100756541 or Them5 or Them4 or LOC100772859 or LOC100773433 or LOC118238884.
- atp c10h12n5o13p3 + CoA + 11z,14z-eicosadienoic acid <=> amp c10h12n5o7p + diphosphate + cis,cis-11,14-eicosadienoyl-coa in the cytosol. Long-Chain-Fatty-Acid Coenzyme A Ligase, encoded by Acsl4 or Acsbg1 or Acsl3 or Acsbg2 or Slc27a2 or Acsl1 or Acsl6 or Acsl5.
- h2o + cis,cis-11,14-eicosadienoyl-coa => H+ + CoA + 11z,14z-eicosadienoic acid in the cytosol. Palmitoyl Coenzyme A Hydrolase, encoded by LOC100753222 or LOC100753824 or Acot7 or Baat or LOC100756541 or Them5 or Them4 or LOC100772859 or LOC100773433 or LOC118238884.
- atp c10h12n5o13p3 + CoA + 13z,16z-docosadienoic acid <=> amp c10h12n5o7p + diphosphate + 13z,16z-docosadienoyl coenzyme a in the cytosol. Long-Chain-Fatty-Acid Coenzyme A Ligase, encoded by Acsl4 or Acsbg1 or Acsl3 or Acsbg2 or Slc27a2 or Acsl1 or Acsl6 or Acsl5.
- h2o + 13z,16z-docosadienoyl coenzyme a => H+ + CoA + 13z,16z-docosadienoic acid in the cytosol. Palmitoyl Coenzyme A Hydrolase, encoded by LOC100753222 or LOC100753824 or Acot7 or Baat or LOC100756541 or Them5 or Them4 or LOC100772859 or LOC100773433 or LOC118238884.